AGORA2 Helicobacter pylori CPY6311: Pyrimidine synthesis
Organism: Helicobacter pylori CPY6311
9 reactions and 12 genes.
Reactions are grouped by the subsystem they have in other AGORA2 strains.

reaction | equation | compartment | EC | gene rule | PMID
Carbamoyl-Phosphate Synthase (Glutamine-Hydrolysing) | 2 ATP + L-glutamine + H2O + Bicarbonate -> 2 ADP + Carbamoyl phosphate + L-glutamate + 2 H+ + phosphate | cytoplasm | 6.3.5.5 | 992022.3.1238_4.peg or 992022.3.943_1.peg | -
aspartate carbamoyltransferase | L-aspartate + Carbamoyl phosphate -> N-Carbamoyl-L-aspartate + H+ + phosphate | cytoplasm | 2.1.3.2 | 992022.3.403_5.peg | -
Dihydroorotase | (S)-dihydroorotate + H2O <-> N-Carbamoyl-L-aspartate + H+ | cytoplasm | 3.5.2.3 | 992022.3.606_6.peg | -
CTP Synthase (Glutamine) | ATP + L-glutamine + H2O + UTP -> ADP + CTP + L-glutamate + 2 H+ + phosphate | cytoplasm | 6.3.4.2 | 992022.3.385_19.peg | -
dihydoorotic acid dehydrogenase (quinone8) | (S)-dihydroorotate + Ubiquinone-8 -> Orotate + Ubiquinol-8 | cytoplasm | 1.3.5.2 | 992022.3.479_7.peg | -
Orotidine-5-phosphate pyrophosphate phosphoribosyltransferase | Orotate + 5-Phospho-alpha-D-ribose 1-diphosphate -> Orotidine 5-phosphate + Diphosphate | cytoplasm | 2.4.2.10 | 992022.3.1258_13.peg | -
Orotidine-5-Phosphate Decarboxylase | H+ + Orotidine 5-phosphate -> CO2 + UMP | cytoplasm | 4.1.1.23 | 992022.3.1586_14.peg | -
dihydroorotic acid (menaquinone-8) | (S)-dihydroorotate + Menaquinone 8 -> Menaquinol 8 + Orotate | cytoplasm | 1.3.5.2 | 992022.3.479_7.peg | -
yUMP synthetase | alpha-D-Ribose 5-phosphate + uracil <-> H2O + Pseudouridine 5-phosphate | cytoplasm | 4.2.1.70 | (DV50_RS07205 and unknown genes and (DV50_RS05990 or DV50_RS04205) and unknown gene and DV50_RS09110 and unknown gene) | -